bin26.mdl (vicru93/Community-scale-metabolic-modelling-in-AD): Glutathione metabolism
Organism: an organism or community that the file does not name
3 reactions and 7 genes.
The model file names no subsystems; reactions are grouped by the subsystem or pathway that their identifiers have in BiGG, VMH, KEGG or MetaCyc, so a group may be only a fragment of its pathway.

reaction | equation | compartment | EC | gene rule | PMID
rxn00350_c0: glutathione gamma-glutamylaminopeptidase | H2O + GSH <-> L-Glutamate + Cys-Gly | cytosol | 3.4.19.13, 2.3.2.2 | bin26.fa_assembly.RAST.CDS.3418 | -
rxn00650_c0: L-cysteinylglycine dipeptidase | H2O + Cys-Gly <-> Glycine + L-Cysteine | cytosol | 3.4.11.23, 3.4.13.-, 3.4.13.18, 3.4.11.1, 3.4.11.2 | (bin26.fa_assembly.RAST.CDS.3134_mRNA and bin26.fa_assembly.RAST.CDS.3134) or (bin26.fa_assembly.RAST.CDS.2551_mRNA and bin26.fa_assembly.RAST.CDS.2551) | -
rxn00086_c0: glutathione:NADP+ oxidoreductase | NADP + 2 GSH <-> NADPH + H+ + Oxidized glutathione | cytosol | 1.6.4.2, 1.8.1.7 | bin26.fa_assembly.RAST.CDS.3006_mRNA and bin26.fa_assembly.RAST.CDS.3006 | -